One subsystem of Model Exported from COBRA Toolbox (emilpaulitz/PCM), a genome-scale metabolic model of an organism or community that the file does not name: 18 reactions and 8 genes.

reaction | equation | compartment | EC | gene rule | PMID
geranylgeranyl pyrophosphate synthetase d0 | [PR0101] Isopentenyl_diphosphate + [PR010301] trans_trans-Farnesyl_diphosphate + 7.83586 prot_G00570 → Diphosphate, Pyrophosphate + Geranylgeranyl_diphosphate | chloroplast | 2.5.1.29 | ATTanz_1_2G18870 | -
geranylgeranyl_pyrophosphate_synthetase_d0 (reversible) | Diphosphate, Pyrophosphate + Geranylgeranyl_diphosphate + 7.83586 prot_G00570 → [PR0101] Isopentenyl_diphosphate + [PR010301] trans_trans-Farnesyl_diphosphate | chloroplast | 2.5.1.29 | ATTanz_1_2G18870 | -
geranylgeranyl pyrophosphate synthetase d0 | [PR0101] Isopentenyl_diphosphate + [PR010301] trans_trans-Farnesyl_diphosphate + 8.15 prot_G00792 → Diphosphate, Pyrophosphate + Geranylgeranyl_diphosphate | chloroplast | 2.5.1.29 | ATTanz_1_3G23550 | -
geranylgeranyl_pyrophosphate_synthetase_d0 (reversible) | Diphosphate, Pyrophosphate + Geranylgeranyl_diphosphate + 8.15 prot_G00792 → [PR0101] Isopentenyl_diphosphate + [PR010301] trans_trans-Farnesyl_diphosphate | chloroplast | 2.5.1.29 | ATTanz_1_3G23550 | -
geranylgeranyl pyrophosphate synthetase d0 | [PR0101] Isopentenyl_diphosphate + [PR010301] trans_trans-Farnesyl_diphosphate + 8.1649 prot_G00804 → Diphosphate, Pyrophosphate + Geranylgeranyl_diphosphate | chloroplast | 2.5.1.29 | ATTanz_1_3G23600 | -
geranylgeranyl_pyrophosphate_synthetase_d0 (reversible) | Diphosphate, Pyrophosphate + Geranylgeranyl_diphosphate + 8.1649 prot_G00804 → [PR0101] Isopentenyl_diphosphate + [PR010301] trans_trans-Farnesyl_diphosphate | chloroplast | 2.5.1.29 | ATTanz_1_3G23600 | -
geranylgeranyl pyrophosphate synthetase d0 | [PR0101] Isopentenyl_diphosphate + [PR010301] trans_trans-Farnesyl_diphosphate + 8.09242 prot_G00722 → Diphosphate, Pyrophosphate + Geranylgeranyl_diphosphate | chloroplast | 2.5.1.29 | ATTanz_1_3G38380 | -
geranylgeranyl_pyrophosphate_synthetase_d0 (reversible) | Diphosphate, Pyrophosphate + Geranylgeranyl_diphosphate + 8.09242 prot_G00722 → [PR0101] Isopentenyl_diphosphate + [PR010301] trans_trans-Farnesyl_diphosphate | chloroplast | 2.5.1.29 | ATTanz_1_3G38380 | -
geranylgeranyl pyrophosphate synthetase d0 | [PR0101] Isopentenyl_diphosphate + [PR010301] trans_trans-Farnesyl_diphosphate + 8.45076 prot_G00951 → Diphosphate, Pyrophosphate + Geranylgeranyl_diphosphate | chloroplast | 2.5.1.29 | ATTanz_1_4G43900 | -
geranylgeranyl_pyrophosphate_synthetase_d0 (reversible) | Diphosphate, Pyrophosphate + Geranylgeranyl_diphosphate + 8.45076 prot_G00951 → [PR0101] Isopentenyl_diphosphate + [PR010301] trans_trans-Farnesyl_diphosphate | chloroplast | 2.5.1.29 | ATTanz_1_4G43900 | -
geranylgeranyl pyrophosphate synthetase d0 | [PR0101] Isopentenyl_diphosphate + [PR010301] trans_trans-Farnesyl_diphosphate + 11.6275 prot_Q76FS5 → Diphosphate, Pyrophosphate + Geranylgeranyl_diphosphate | chloroplast | 2.5.1.29 | At1g17050 | -
geranylgeranyl_pyrophosphate_synthetase_d0 (reversible) | Diphosphate, Pyrophosphate + Geranylgeranyl_diphosphate + 11.6275 prot_Q76FS5 → [PR0101] Isopentenyl_diphosphate + [PR010301] trans_trans-Farnesyl_diphosphate | chloroplast | 2.5.1.29 | At1g17050 | -
geranylgeranyl pyrophosphate synthetase d0 | [PR0101] Isopentenyl_diphosphate + [PR010301] trans_trans-Farnesyl_diphosphate + 11.2293 prot_Q8S948 → Diphosphate, Pyrophosphate + Geranylgeranyl_diphosphate | chloroplast | 2.5.1.29 | At1g78510 | -
geranylgeranyl_pyrophosphate_synthetase_d0 (reversible) | Diphosphate, Pyrophosphate + Geranylgeranyl_diphosphate + 11.2293 prot_Q8S948 → [PR0101] Isopentenyl_diphosphate + [PR010301] trans_trans-Farnesyl_diphosphate | chloroplast | 2.5.1.29 | At1g78510 | -
geranylgeranyl pyrophosphate synthetase d0 | [PR0101] Isopentenyl_diphosphate + [PR010301] trans_trans-Farnesyl_diphosphate + 7.83586 prot_G00570 + 7.39722 prot_G00963 → Diphosphate, Pyrophosphate + Geranylgeranyl_diphosphate | chloroplast | 2.5.1.29 | ATTanz_1_2G18870 and ATTanz_1_4G45580 | -
geranylgeranyl_pyrophosphate_synthetase_d0 (reversible) | Diphosphate, Pyrophosphate + Geranylgeranyl_diphosphate + 7.83586 prot_G00570 + 7.39722 prot_G00963 → [PR0101] Isopentenyl_diphosphate + [PR010301] trans_trans-Farnesyl_diphosphate | chloroplast | 2.5.1.29 | ATTanz_1_2G18870 and ATTanz_1_4G45580 | -
geranylgeranyl pyrophosphate synthetase d0 | [PR0101] Isopentenyl_diphosphate + [PR010301] trans_trans-Farnesyl_diphosphate + 8.45076 prot_G00951 + 7.39722 prot_G00963 → Diphosphate, Pyrophosphate + Geranylgeranyl_diphosphate | chloroplast | 2.5.1.29 | ATTanz_1_4G43900 and ATTanz_1_4G45580 | -
geranylgeranyl_pyrophosphate_synthetase_d0 (reversible) | Diphosphate, Pyrophosphate + Geranylgeranyl_diphosphate + 8.45076 prot_G00951 + 7.39722 prot_G00963 → [PR0101] Isopentenyl_diphosphate + [PR010301] trans_trans-Farnesyl_diphosphate | chloroplast | 2.5.1.29 | ATTanz_1_4G43900 and ATTanz_1_4G45580 | -

Subsystem: MetaCyc:geranylgeranyl diphosphate biosynthesis